Path2Models BMID000000141106: D-Glutamine and D-glutamate metabolism
Organism: Shewanella woodyi (strain ATCC 51908 / MS32)
7 reactions and 25 genes.
The model assigns no subsystems; reactions are grouped by the KEGG pathway of their KEGG reaction, so a group may be only a fragment of its pathway. Arrows are two-way because the pipeline did not curate directions.

1. L-Glutamine amidohydrolase (MNXR32746_i), EC 1.4.1.13, 1.4.7.1, 3.5.1.2, 3.5.1.38, 4.3.3.6, 6.3.5.4, 6.3.5.5
   H2O + L-glutamine zwitterion <-> NH4(+) + L-glutamate  (intracellular)
   Genes: Swoo_1322 or Swoo_1130 or Swoo_2101 or Swoo_4643 or MetaCyc_GI2C_1238_MONOMER or MetaCyc_GI2C_1887_MONOMER or MetaCyc_GI2C_2840_MONOMER or MetaCyc_GI2C_3105_MONOMER or MetaCyc_GI2C_3328_MONOMER or MetaCyc_GI2C_3694_MONOMER or MetaCyc_GI2C_3695_MONOMER or MetaCyc_GI2C_4257_MONOMER or MetaCyc_GI2C_1239_MONOMER or MetaCyc_GI2C_1345_MONOMER

2. L-glutamate:NAD+ oxidoreductase (deaminating) (MNXR32818_i), EC 1.4.1.2, 1.4.1.3, 1.4.1.4
   H2O + NAD(+) + L-glutamate <-> H(+) + NADH(2-) + NH4(+) + 2-oxoglutarate  (intracellular)
   Genes: Swoo_2140 or Swoo_1220 or Swoo_1221 or Swoo_2308 or MetaCyc_GI2C_2186_MONOMER

3. L-Glutamate:NADP+ oxidoreductase (deaminating) (MNXR33333_i), EC 1.4.1.13, 1.4.1.2, 1.4.1.3, 1.4.1.4
   H2O + NADP(+) + L-glutamate <-> H(+) + NH4(+) + 2-oxoglutarate + NADPH  (intracellular)
   Genes: Swoo_1220 or Swoo_1221 or Swoo_2140 or Swoo_2308 or MetaCyc_GI2C_1238_MONOMER

4. D-Glutamine amidohydrolase (MNXR6613_i), EC 3.5.1.2, 3.5.1.35, 3.5.1.38
   NH4(+) + D-glutamate <-> D-glutamine + H2O  (intracellular)
   Genes: Swoo_1322

5. glutamate racemase (MNXR31606_i), EC 5.1.1.3
   L-glutamate <-> D-glutamate  (intracellular)
   Genes: Swoo_4709 or MetaCyc_GI2C_4870_MONOMER

6. UDP-N-acetylmuramoyl-L-alanine:D-glutamate ligase(ADP-forming) (MNXR5205_i), EC 6.3.2.9
   H(+) + ADP + phosphate + UDP-N-acetylmuramoyl-L-alanyl-D-glutamate(4-) <-> UDP-N-acetylmuramoyl-L-alaninate(3-) + ATP + D-glutamate  (intracellular)
   Genes: Swoo_4535 or MetaCyc_GI2C_4685_MONOMER

7. UDP-N-acetylmuramate:L-alanine ligase (ADP-forming) (MNXR55986_i), EC 6.3.2.8
   H(+) + UDP-N-acetylmuramoyl-L-alaninate(3-) + ADP + phosphate <-> ATP + L-alanine zwitterion + UDP-N-acetyl-alpha-D-muramate  (intracellular)
   Genes: Swoo_4532 or MetaCyc_GI2C_4682_MONOMER

Genes: Swoo_2140, Swoo_1220, Swoo_1221, Swoo_2308, MetaCyc_GI2C_2186_MONOMER, Swoo_1322, Swoo_1130, Swoo_2101, Swoo_4643, MetaCyc_GI2C_1238_MONOMER, MetaCyc_GI2C_1887_MONOMER, MetaCyc_GI2C_2840_MONOMER, MetaCyc_GI2C_3105_MONOMER, MetaCyc_GI2C_3328_MONOMER, MetaCyc_GI2C_3694_MONOMER, MetaCyc_GI2C_3695_MONOMER, MetaCyc_GI2C_4257_MONOMER, MetaCyc_GI2C_1239_MONOMER, MetaCyc_GI2C_1345_MONOMER, Swoo_4532, MetaCyc_GI2C_4682_MONOMER, Swoo_4535, MetaCyc_GI2C_4685_MONOMER, Swoo_4709, MetaCyc_GI2C_4870_MONOMER